PHAs Metabolism in Micromonospora aurantiaca ATCC 27029
Subsystem of EMBL GEMs Micromonospora aurantiaca ATCC 27029, a genome-scale metabolic model of Micromonospora aurantiaca ATCC 27029. It holds 6 reactions and 1 gene.
The model file names no subsystems; reactions are grouped by the subsystem or pathway that their identifiers have in BiGG, VMH, KEGG or MetaCyc, so a group may be only a fragment of its pathway.

1. 3 Hydroxyacyl ACPCoA Transacylase
   (R)-3-Hydroxydodecanoyl-[acyl-carrier protein] + Coenzyme A ⇌ Acyl carrier protein + (R)-3-Hydroxydodecanoyl-CoA  (cytosol)

2. 3 Hydroxyacyl ACPCoA Transacylase
   (R)-3-Hydroxytetradecanoyl-[acyl-carrier protein] + Coenzyme A ⇌ Acyl carrier protein + (R)-3-hydroxytetradecanoyl-coa  (cytosol)

3. 3 Hydroxyacyl ACPCoA Transacylase
   (R)-3-Hydroxyoctanoyl-[acyl-carrier protein] + Coenzyme A ⇌ Acyl carrier protein + (R)-Hydroxyoctanoyl-CoA  (cytosol)

4. 3R  3 Hydroxyacyl CoANADP oxidoreductase, EC 1.1.1.36
   3-Oxooctanoyl-CoA + H+ + Nicotinamide adenine dinucleotide phosphate - reduced ⇌ Nicotinamide adenine dinucleotide phosphate + (R)-Hydroxyoctanoyl-CoA  (cytosol)
   Genes: WP_013288301.1

5. 3R  3 Hydroxyacyl CoANADP oxidoreductase, EC 1.1.1.36
   3-Oxotetradecanoyl-CoA + H+ + Nicotinamide adenine dinucleotide phosphate - reduced ⇌ Nicotinamide adenine dinucleotide phosphate + (R)-3-hydroxytetradecanoyl-coa  (cytosol)
   Genes: WP_013288301.1

6. R  Hydroxyacyl CoANADP oxidoreductase
   3-Oxododecanoyl-CoA + H+ + Nicotinamide adenine dinucleotide phosphate - reduced ⇌ Nicotinamide adenine dinucleotide phosphate + (R)-3-Hydroxydodecanoyl-CoA  (cytosol)
   Genes: WP_013288301.1